One subsystem of LLm1 (Chrats-Melkonian/mi_cheese), a genome-scale metabolic model of an organism or community that the file does not name: 95 reactions and 41 genes.
The model file names no subsystems; reactions are grouped by the subsystem or pathway that their identifiers have in BiGG, VMH, KEGG or MetaCyc, so a group may be only a fragment of its pathway.

1. 2',3'-cyclic-nucleotide phosphodiesterase (CMP) (periplasm), EC 3.1.4.16
   2',3'-Cyclic CMP + H2O -> 3'-cmp + H+  (periplasm)
   Genes: CHCC10675_ID_16_90

2. 3'-nucleotidase (CMP) (periplasm), EC 3.1.3.6
   3'-cmp + H2O -> Cytidine + Phosphate  (periplasm)
   Genes: CHCC10675_ID_16_90

3. 2',3'-cyclic-nucleotide phosphodiesterase (AMP) (periplasm), EC 3.1.4.16
   2',3'-Cyclic AMP + H2O -> 3'-AMP + H+  (periplasm)
   Genes: CHCC10675_ID_16_90

4. 3'-nucleotidase (AMP) (periplasm), EC 3.1.3.6
   3'-AMP + H2O -> Adenosine + Phosphate  (periplasm)
   Genes: CHCC10675_ID_16_90

5. 2',3'-cyclic-nucleotide phosphodiesterase (GMP) (periplasm), EC 3.1.4.16
   2',3'-Cyclic GMP + H2O -> 3'-GMP + H+  (periplasm)
   Genes: CHCC10675_ID_16_90

6. 3'-nucleotidase (GMP) (periplasm), EC 3.1.3.6
   3'-GMP + H2O -> Guanosine + Phosphate  (periplasm)
   Genes: CHCC10675_ID_16_90

7. Adenylate kinase, EC 2.7.4.3
   AMP + ATP <-> 2 ADP  (cytosol)
   Genes: CHCC10675_ID_38_65

8. ATP amine hydrolysis (spontaneous), EC 3.5.4.18
   ATP + H+ + H2O -> ITP + Ammonium  (cytosol)
   Genes: none (spontaneous)

9. Adentylate kinase (ITP)
   AMP + ITP <-> ADP + IDP  (cytosol)

10. Nucleoside-triphosphatase (ITP), EC 3.6.1.5
   H2O + ITP -> H+ + IDP + Phosphate  (cytosol)
   Genes: CHCC10675_ID_22_21

11. Nucleoside triphosphate pyrophosphorylase (itp), EC 3.6.1.8
   H2O + ITP -> H+ + IMP + Diphosphate  (cytosol)
   Genes: CHCC10675_ID_45_29

12. Cytosine deaminase, EC 3.5.4.1
   Cytosine + H+ + H2O -> Ammonium + Uracil  (cytosol)
   Genes: CHCC10675_ID_31_1

13. Deoxyuridine phosphorylase, EC 2.4.2.4
   Deoxyuridine + Phosphate <-> 2-Deoxy-D-ribose 1-phosphate + Uracil  (cytosol)
   Genes: CHCC10675_ID_11_89 or CHCC10675_ID_2_10 or CHCC10675_ID_40_12

14. Purine-nucleoside phosphorylase (Deoxyadenosine), EC 2.4.2.1
   Deoxyadenosine + Phosphate <-> 2-Deoxy-D-ribose 1-phosphate + Adenine  (cytosol)
   Genes: CHCC10675_ID_2_10 or CHCC10675_ID_40_12

15. Purine-nucleoside phosphorylase (Deoxyguanosine), EC 2.4.2.4
   Deoxyguanosine + Phosphate <-> 2-Deoxy-D-ribose 1-phosphate + Guanine  (cytosol)
   Genes: CHCC10675_ID_2_10

16. Purine-nucleoside phosphorylase (Deoxyinosine), EC 2.4.2.4
   Deoxyinosine + Phosphate <-> 2-Deoxy-D-ribose 1-phosphate + Hypoxanthine  (cytosol)
   Genes: CHCC10675_ID_2_10

17. Thymidine phosphorylase, EC 2.4.2.4
   Phosphate + Thymidine <-> 2-Deoxy-D-ribose 1-phosphate + Thymine  (cytosol)
   Genes: CHCC10675_ID_11_89

18. Hypoxanthine phosphoribosyltransferase (Hypoxanthine), EC 2.4.2.8
   Hypoxanthine + 5-Phospho-alpha-D-ribose 1-diphosphate -> IMP + Diphosphate  (cytosol)
   Genes: CHCC10675_ID_11_9 or CHCC10675_ID_32_23

19. Purine-nucleoside phosphorylase (Inosine), EC 2.4.2.15
   Inosine + Phosphate <-> Hypoxanthine + Alpha-D-Ribose 1-phosphate  (cytosol)
   Genes: CHCC10675_ID_2_10

20. Purine-nucleoside phosphorylase (Adenosine), EC 2.4.2.1
   Adenosine + Phosphate <-> Adenine + Alpha-D-Ribose 1-phosphate  (cytosol)
   Genes: CHCC10675_ID_2_10 or CHCC10675_ID_40_12

21. Adenine phosphoribosyltransferase, EC 2.4.2.8
   Adenine + 5-Phospho-alpha-D-ribose 1-diphosphate -> AMP + Diphosphate  (cytosol)
   Genes: CHCC10675_ID_27_4

22. Purine-nucleoside phosphorylase (Guanosine), EC 2.4.2.15
   Guanosine + Phosphate <-> Guanine + Alpha-D-Ribose 1-phosphate  (cytosol)
   Genes: CHCC10675_ID_2_10

23. Guanine phosphoribosyltransferase, EC 2.4.2.8
   Guanine + 5-Phospho-alpha-D-ribose 1-diphosphate -> GMP + Diphosphate  (cytosol)
   Genes: CHCC10675_ID_11_9 or CHCC10675_ID_27_4 or CHCC10675_ID_32_23

24. Guanylate kinase (GMP:ATP), EC 2.7.4.8
   ATP + GMP <-> ADP + GDP  (cytosol)
   Genes: CHCC10675_ID_50_28

25. 5'-nucleotidase (GMP), EC 3.1.3.5
   GMP + H2O -> Guanosine + Phosphate  (cytosol)
   Genes: CHCC10675_ID_16_90

26. Purine-nucleoside phosphorylase (Xanthosine), EC 2.4.2.1
   Phosphate + Xanthosine <-> Alpha-D-Ribose 1-phosphate + Xanthine  (cytosol)
   Genes: CHCC10675_ID_2_10

27. Pyrimidine-nucleoside phosphorylase (uracil), EC 2.4.2.3
   Phosphate + Uridine <-> Alpha-D-Ribose 1-phosphate + Uracil  (cytosol)
   Genes: CHCC10675_ID_11_89 or CHCC10675_ID_40_12

28. Uracil phosphoribosyltransferase, EC 2.4.2.9
   5-Phospho-alpha-D-ribose 1-diphosphate + Uracil -> Diphosphate + UMP  (cytosol)
   Genes: CHCC10675_ID_22_6 or CHCC10675_ID_29_16

29. 5'-nucleotidase (UMP), EC 3.1.3.5
   H2O + UMP -> Phosphate + Uridine  (cytosol)
   Genes: CHCC10675_ID_11_11 or CHCC10675_ID_16_90

30. Uridine kinase  ATPUridine, EC 2.7.1.48
   ATP + Uridine -> ADP + H+ + UMP  (cytosol)
   Genes: CHCC10675_ID_29_71

31. UMP kinase, EC 2.7.4.4
   ATP + UMP <-> ADP + UDP  (cytosol)
   Genes: CHCC10675_ID_22_91 or CHCC10675_ID_58_24

32. Uridine kinase (GTP:Uridine), EC 2.7.1.48
   GTP + Uridine -> GDP + H+ + UMP  (cytosol)
   Genes: CHCC10675_ID_29_71

33. Xanthine phosphoribosyltransferase, EC 2.4.2.8
   5-Phospho-alpha-D-ribose 1-diphosphate + Xanthine -> Diphosphate + Xanthosine 5'-phosphate  (cytosol)
   Genes: CHCC10675_ID_67_5 or CHCC10675_ID_7_13

34. 5'-nucleotidase (XMP), EC 3.1.3.5
   H2O + Xanthosine 5'-phosphate -> Phosphate + Xanthosine  (cytosol)
   Genes: CHCC10675_ID_16_90

35. Cytidylate kinase (CMP), EC 2.7.4.25
   ATP + CMP <-> ADP + CDP  (cytosol)
   Genes: CHCC10675_ID_58_24

36. Nucleoside-diphosphate kinase (ATP:CDP), EC 2.7.4.6
   ATP + CDP <-> ADP + CTP  (cytosol)

37. Nucleoside-triphosphatase (CTP), EC 3.6.1.5
   CTP + H2O -> CDP + H+ + Phosphate  (cytosol)
   Genes: CHCC10675_ID_22_21

38. Ribonucleoside-diphosphate reductase (CDP), EC 1.17.4.1
   CDP + Reduced thioredoxin -> DCDP + H2O + Oxidized thioredoxin  (cytosol)
   Genes: CHCC10675_ID_10_17 or CHCC10675_ID_29_56 or CHCC10675_ID_2_55 or (CHCC10675_ID_2_53 and CHCC10675_ID_2_54)

39. Cytidylate kinase (dCMP), EC 2.7.4.25
   ATP + DCMP <-> ADP + DCDP  (cytosol)
   Genes: CHCC10675_ID_58_24

40. Ribonucleoside-diphosphate reductase (CDP) (glutaredoxin)
   CDP + Glutaredoxin (reduced) -> DCDP + Glutaredoxin (oxidized) + H2O  (cytosol)
   Genes: CHCC10675_ID_2_53 or (CHCC10675_ID_2_53 and CHCC10675_ID_2_54)

41. Nucleoside triphosphate pyrophosphorylase (ctp), EC 3.6.1.8
   CTP + H2O -> CMP + H+ + Diphosphate  (cytosol)
   Genes: CHCC10675_ID_1_10

42. Ribonucleoside triphosphate reductase  CTP, EC 1.17.4.2
   CTP + Reduced thioredoxin -> DCTP + H2O + Oxidized thioredoxin  (cytosol)
   Genes: CHCC10675_ID_10_17 or CHCC10675_ID_16_120

43. Nucleoside triphosphate pyrophosphorylase (dctp), EC 3.6.1.65
   DCTP + H2O -> DCMP + H+ + Diphosphate  (cytosol)
   Genes: CHCC10675_ID_1_10 or CHCC10675_ID_7_76

44. 5'-nucleotidase (dCMP), EC 3.1.3.89
   DCMP + H2O -> Deoxycytidine + Phosphate  (cytosol)
   Genes: CHCC10675_ID_16_90

45. Deoxycytidine deaminase, EC 3.5.4.5
   Deoxycytidine + H+ + H2O -> Deoxyuridine + Ammonium  (cytosol)
   Genes: CHCC10675_ID_11_92

46. Deoxyuridine kinase (ATP:Deoxyuridine), EC 2.7.1.21
   ATP + Deoxyuridine -> ADP + DUMP + H+  (cytosol)
   Genes: CHCC10675_ID_27_43

47. 5'-nucleotidase (dUMP), EC 3.1.3.89
   DUMP + H2O -> Deoxyuridine + Phosphate  (cytosol)
   Genes: CHCC10675_ID_11_11 or CHCC10675_ID_16_90

48. Thymidylate synthase, EC 2.1.1.45
   DUMP + 5,10-Methylenetetrahydrofolate -> 7,8-Dihydrofolate + DTMP  (cytosol)
   Genes: CHCC10675_ID_48_18

49. DTMP kinase, EC 2.7.4.9
   ATP + DTMP <-> ADP + DTDP  (cytosol)
   Genes: CHCC10675_ID_10_26 or CHCC10675_ID_25_4

50. Nucleoside-diphosphate kinase (ATP:dTDP), EC 2.7.4.6
   ATP + DTDP <-> ADP + DTTP  (cytosol)

51. Nucleoside triphosphate pyrophosphorylase (dttp), EC 3.6.1.19
   DTTP + H2O -> DTMP + H+ + Diphosphate  (cytosol)
   Genes: CHCC10675_ID_7_76

52. 5'-nucleotidase (dTMP), EC 3.1.3.89
   DTMP + H2O -> Phosphate + Thymidine  (cytosol)
   Genes: CHCC10675_ID_11_11 or CHCC10675_ID_16_90

53. Thymidine kinase (ATP:thymidine), EC 2.7.1.21
   ATP + Thymidine -> ADP + DTMP + H+  (cytosol)
   Genes: CHCC10675_ID_25_4 or CHCC10675_ID_27_43

54. Uridylate kinase (dUMP), EC 2.7.4.9
   ATP + DUMP <-> ADP + DUDP  (cytosol)
   Genes: CHCC10675_ID_10_26 or CHCC10675_ID_22_91 or CHCC10675_ID_25_4 or CHCC10675_ID_58_24

55. Ribonucleoside-triphosphate reductase (CTP) (flavodoxin)
   CTP + Flavodoxin (reduced) - obsolete -> DCTP + H2O + Flavodoxin (oxidized) - obsolete  (cytosol)
   Genes: CHCC10675_ID_16_119

56. Ribonucleoside-triphosphate reductase (CTP) (flavodoxin)
   CTP + 2 Flavodoxin reduced + 2 H+ -> DCTP + 2 Flavodoxin semi oxidized + H2O  (cytosol)
   Genes: CHCC10675_ID_16_119

57. GTP amine hydrolysis (spontaneous)
   GTP + H+ + H2O -> Ammonium + XTP  (cytosol)
   Genes: none (spontaneous)

58. Nucleoside triphosphate pyrophosphorylase (xtp), EC 3.6.1.66
   H2O + XTP -> H+ + Diphosphate + Xanthosine 5'-phosphate  (cytosol)
   Genes: CHCC10675_ID_45_29

59. Nicotinate-nucleotide adenylyltransferase, EC 2.7.7.18
   ATP + H+ + Nicotinate D-ribonucleotide <-> Deamino-NAD+ + Diphosphate  (cytosol)
   Genes: CHCC10675_ID_7_62

60. 5'-nucleotidase (CMP), EC 3.1.3.91
   CMP + H2O -> Cytidine + Phosphate  (cytosol)
   Genes: CHCC10675_ID_16_90

61. Cytidine deaminase, EC 3.5.4.5
   Cytidine + H+ + H2O -> Ammonium + Uridine  (cytosol)
   Genes: CHCC10675_ID_11_92

62. ATP:cytidine 5'-phosphotransferase, EC 2.7.1.48
   ATP + Cytidine -> ADP + CMP + H+  (cytosol)
   Genes: CHCC10675_ID_29_71

63. Cytidine kinase (GTP), EC 2.7.1.48
   Cytidine + GTP -> CMP + GDP + H+  (cytosol)
   Genes: CHCC10675_ID_29_71

64. 5'-nucleotidase (AMP), EC 3.1.3.5
   AMP + H2O -> Adenosine + Phosphate  (cytosol)
   Genes: CHCC10675_ID_16_90

65. Adenosine deaminase, EC 3.5.4.4
   Adenosine + H+ + H2O -> Inosine + Ammonium  (cytosol)
   Genes: CHCC10675_ID_16_105

66. Adenosine kinase, EC 2.7.1.74
   Adenosine + ATP -> ADP + AMP + H+  (cytosol)
   Genes: CHCC10675_ID_10_77

67. Nucleoside-triphosphatase (GTP), EC 3.6.5.6
   GTP + H2O -> GDP + H+ + Phosphate  (cytosol)
   Genes: CHCC10675_ID_22_21

68. Nucleoside triphosphate pyrophosphorylase (gtp), EC 3.6.1.8
   GTP + H2O -> GMP + H+ + Diphosphate  (cytosol)
   Genes: CHCC10675_ID_1_10

69. Pyruvate kinase(3), EC 2.7.1.40
   GDP + H+ + Phosphoenolpyruvate -> GTP + Pyruvate  (cytosol)

70. Ribonucleoside-diphosphate reductase (ADP), EC 1.17.4.1
   ADP + Reduced thioredoxin -> DADP + H2O + Oxidized thioredoxin  (cytosol)
   Genes: CHCC10675_ID_10_17 or CHCC10675_ID_29_56 or CHCC10675_ID_2_53 or CHCC10675_ID_2_55

71. Deoxyadenylate kinase, EC 2.7.4.3
   ATP + DAMP <-> ADP + DADP  (cytosol)
   Genes: CHCC10675_ID_38_65 or CHCC10675_ID_48_39

72. Ribonucleoside-diphosphate reductase (ADP) (glutaredoxin)
   ADP + Glutaredoxin (reduced) -> DADP + Glutaredoxin (oxidized) + H2O  (cytosol)
   Genes: CHCC10675_ID_2_53 or (CHCC10675_ID_2_53 and CHCC10675_ID_2_54)

73. Ribonucleoside-diphosphate reductase (GDP), EC 1.17.4.1
   GDP + Reduced thioredoxin -> DGDP + H2O + Oxidized thioredoxin  (cytosol)
   Genes: CHCC10675_ID_10_17 or CHCC10675_ID_29_56 or CHCC10675_ID_2_55 or (CHCC10675_ID_2_53 and CHCC10675_ID_2_54)

74. Deoxyguanylate kinase (dGMP:ATP), EC 2.7.4.8
   ATP + DGMP <-> ADP + DGDP  (cytosol)
   Genes: CHCC10675_ID_50_28

75. Ribonucleoside-diphosphate reductase (GDP) (glutaredoxin)
   GDP + Glutaredoxin (reduced) -> DGDP + Glutaredoxin (oxidized) + H2O  (cytosol)
   Genes: CHCC10675_ID_2_53 or (CHCC10675_ID_2_53 and CHCC10675_ID_2_54)

76. Ribonucleoside-diphosphate reductase (UDP), EC 1.17.4.1
   Reduced thioredoxin + UDP -> DUDP + H2O + Oxidized thioredoxin  (cytosol)
   Genes: CHCC10675_ID_10_17 or CHCC10675_ID_29_56 or CHCC10675_ID_2_53 or CHCC10675_ID_2_55

77. Ribonucleoside-diphosphate reductase (UDP) (glutaredoxin)
   Glutaredoxin (reduced) + UDP -> DUDP + Glutaredoxin (oxidized) + H2O  (cytosol)
   Genes: CHCC10675_ID_2_53 or (CHCC10675_ID_2_53 and CHCC10675_ID_2_54)

78. Ribonucleoside triphosphate reductase  ATP, EC 1.17.4.2
   ATP + Reduced thioredoxin -> DATP + H2O + Oxidized thioredoxin  (cytosol)
   Genes: CHCC10675_ID_10_17 or CHCC10675_ID_16_120

79. DATP amine hydrolysis (spontaneous)
   DATP + H+ + H2O -> DITP + Ammonium  (cytosol)
   Genes: none (spontaneous)

80. Nucleoside triphosphate pyrophosphorylase (ditp), EC 3.6.1.66
   DITP + H2O -> DIMP + H+ + Diphosphate  (cytosol)
   Genes: CHCC10675_ID_45_29

81. 5'-nucleotidase (dIMP)
   DIMP + H2O -> Deoxyinosine + Phosphate  (cytosol)

82. Nucleoside triphosphate pyrophosphorylase (datp), EC 3.6.1.19
   DATP + H2O -> DAMP + H+ + Diphosphate  (cytosol)
   Genes: CHCC10675_ID_32_199

83. 5'-nucleotidase (dAMP), EC 3.1.3.89
   DAMP + H2O -> Deoxyadenosine + Phosphate  (cytosol)
   Genes: CHCC10675_ID_16_90

84. Deoxyadenosine deaminase, EC 3.5.4.4
   Deoxyadenosine + H+ + H2O -> Deoxyinosine + Ammonium  (cytosol)
   Genes: CHCC10675_ID_16_105

85. Ribonucleoside-triphosphate reductase (ATP) (flavodoxin)
   ATP + Flavodoxin (reduced) - obsolete -> DATP + H2O + Flavodoxin (oxidized) - obsolete  (cytosol)
   Genes: CHCC10675_ID_16_119

86. Ribonucleoside-triphosphate reductase (ATP) (flavodoxin)
   ATP + 2 Flavodoxin reduced + 2 H+ -> DATP + 2 Flavodoxin semi oxidized + H2O  (cytosol)
   Genes: CHCC10675_ID_16_119

87. Ribonucleoside triphosphate reductase  GTP, EC 1.17.4.2
   GTP + Reduced thioredoxin -> DGTP + H2O + Oxidized thioredoxin  (cytosol)
   Genes: CHCC10675_ID_10_17 or CHCC10675_ID_16_120

88. Nucleoside triphosphate pyrophosphorylase (dgtp), EC 3.6.1.19
   DGTP + H2O -> DGMP + H+ + Diphosphate  (cytosol)
   Genes: CHCC10675_ID_1_10

89. 5'-nucleotidase (dGMP), EC 3.1.3.89
   DGMP + H2O -> Deoxyguanosine + Phosphate  (cytosol)
   Genes: CHCC10675_ID_16_90

90. Ribonucleoside-triphosphate reductase (GTP) (flavodoxin)
   GTP + Flavodoxin (reduced) - obsolete -> DGTP + H2O + Flavodoxin (oxidized) - obsolete  (cytosol)
   Genes: CHCC10675_ID_16_119

91. Ribonucleoside-triphosphate reductase (GTP) (flavodoxin)
   2 Flavodoxin reduced + GTP + 2 H+ -> DGTP + 2 Flavodoxin semi oxidized + H2O  (cytosol)
   Genes: CHCC10675_ID_16_119

92. Ribonucleoside triphosphate reductase  UTP, EC 1.17.4.2
   Reduced thioredoxin + UTP -> DUTP + H2O + Oxidized thioredoxin  (cytosol)
   Genes: CHCC10675_ID_10_17 or CHCC10675_ID_16_120

93. DUTP diphosphatase, EC 3.6.1.23
   DUTP + H2O -> DUMP + H+ + Diphosphate  (cytosol)
   Genes: CHCC10675_ID_30_1 or CHCC10675_ID_32_153 or CHCC10675_ID_7_76

94. Ribonucleoside-triphosphate reductase (UTP) (flavodoxin)
   UTP + Flavodoxin (reduced) - obsolete -> DUTP + H2O + Flavodoxin (oxidized) - obsolete  (cytosol)
   Genes: CHCC10675_ID_16_119

95. Ribonucleoside-triphosphate reductase (UTP) (flavodoxin)
   2 Flavodoxin reduced + 2 H+ + UTP -> DUTP + 2 Flavodoxin semi oxidized + H2O  (cytosol)
   Genes: CHCC10675_ID_16_119

Subsystem: Nucleotide Salvage Pathway